One subsystem of BIN_15 (celawson87/reverseEcology), a genome-scale metabolic model of an organism or community that the file does not name: 13 reactions and 17 genes.
The model file names no subsystems; reactions are grouped by the subsystem or pathway that their identifiers have in BiGG, VMH, KEGG or MetaCyc, so a group may be only a fragment of its pathway.

1. 2-Phospho-D-glycerate hydro-lyase, EC 4.2.1.11
   2-Phospho-D-glycerate ⇌ H2O + Phosphoenolpyruvate  (cytosol)
   Genes: BIN_15_CDS_2077 or BIN_15_CDS_3459

2. GTP:oxaloacetate carboxy-lyase (transphosphorylating), EC 4.1.1.32
   GTP + Oxaloacetate + H+ → CO2 + GDP + Phosphoenolpyruvate  (cytosol)
   Genes: BIN_15_CDS_2367

3. D-Glyceraldehyde-3-phosphate:NAD+ oxidoreductase(phosphorylating), EC 1.2.1.12, 1.2.1.59
   NAD + Glyceraldehyde3-phosphate + Phosphate ⇌ 1,3-Bisphospho-D-glycerate + NADH  (cytosol)
   Genes: BIN_15_CDS_2639

4. ATP:3-phospho-D-glycerate 1-phosphotransferase, EC 2.7.2.3
   ATP + 3-Phosphoglycerate + H+ ⇌ 1,3-Bisphospho-D-glycerate + ADP  (cytosol)
   Genes: BIN_15_CDS_2638

5. ATP:D-glucose 6-phosphotransferase, EC 2.7.1.1, 2.7.1.2
   ATP + beta-D-Glucose ⇌ beta-D-Glucose 6-phosphate + ADP  (cytosol)
   Genes: BIN_15_CDS_1892

6. beta-D-Glucose 6-phosphate ketol-isomerase, EC 5.3.1.9
   beta-D-Glucose 6-phosphate ⇌ D-fructose-6-phosphate  (cytosol)
   Genes: BIN_15_CDS_2776

7. alpha-D-Glucose 6-phosphate ketol-isomerase, EC 5.1.3.15, 5.3.1.9
   D-glucose-6-phosphate ⇌ beta-D-Glucose 6-phosphate  (cytosol)
   Genes: BIN_15_CDS_2776

8. Ethanol:NAD+ oxidoreductase, EC 1.1.1.1, 1.1.1.71
   NAD + Ethanol ⇌ H+ + Acetaldehyde + NADH  (cytosol)
   Genes: BIN_15_CDS_2940 or BIN_15_CDS_3455

9. Acetaldehyde:NAD+ oxidoreductase, EC 1.2.1.3, 1.2.1.5
   Acetaldehyde + NAD + H2O → NADH + Acetate + 2 H+  (cytosol)
   Genes: BIN_15_CDS_2937

10. Acetate:CoA ligase (AMP-forming), EC 6.2.1.1
   Acetate + H+ + ATP + CoA ⇌ AMP + PPi + Acetyl-CoA  (cytosol)
   Genes: BIN_15_CDS_2416

11. 2-Phospho-D-glycerate 2,3-phosphomutase, EC 5.4.2.1, 5.4.2.11, 5.4.2.12
   2-Phospho-D-glycerate ⇌ 3-Phosphoglycerate  (cytosol)
   Genes: BIN_15_CDS_2063

12. pyruvate:thiamin diphosphate acetaldehydetransferase, EC 1.2.4.1, 2.2.1.6, 4.1.1.1
   H+ + Pyruvate + TPP → 2-Hydroxyethyl-ThPP + CO2  (cytosol)
   Genes: (BIN_15_CDS_2943 and unknown gene) or (BIN_15_CDS_784 or BIN_15_CDS_3050 or BIN_15_CDS_785 or BIN_15_CDS_2388)

13. 2-(alpha-Hydroxyethyl)thiamine diphosphate:lipoamide, EC 1.2.4.1
   2-Hydroxyethyl-ThPP + Lipoamide ⇌ TPP + S-Acetyldihydrolipoamide  (cytosol)
   Genes: BIN_15_CDS_784 or BIN_15_CDS_3050 or BIN_15_CDS_785 or BIN_15_CDS_2388

Genes: BIN_15_CDS_2077, BIN_15_CDS_3459, BIN_15_CDS_2937, BIN_15_CDS_2776, BIN_15_CDS_2367, BIN_15_CDS_2943, BIN_15_CDS_784, BIN_15_CDS_3050, BIN_15_CDS_785, BIN_15_CDS_2388, BIN_15_CDS_2639, BIN_15_CDS_2416, BIN_15_CDS_1892, BIN_15_CDS_2940, BIN_15_CDS_3455, BIN_15_CDS_2063, BIN_15_CDS_2638

Subsystem: Glycolysis / Gluconeogenesis